Tyrosine metabolism in Lacticaseibacillus rhamnosus GG
Subsystem of KBase model GCF_000026505.1, a genome-scale metabolic model of Lacticaseibacillus rhamnosus GG. It holds 4 reactions and 1 gene.
The model file names no subsystems; reactions are grouped by the subsystem or pathway that their identifiers have in BiGG, VMH, KEGG or MetaCyc, so a group may be only a fragment of its pathway.

reaction | equation | compartment | EC | gene rule | PMID
rxn02885 | 2-Hydroxyhepta-2,4-dienedioate → 2-Oxohept-3-enedioate | cytosol | 5.3.2.M1, 5.3.3.- | LGG_RS06875 | -
4-fumarylacetoacetate fumarylhydrolase | H+ + Fumarate + Acetoacetate → H2O + Fumarylacetoacetate | cytosol | 3.7.1.2 | - | -
4-Maleylacetoacetate cis-trans-isomerase | Fumarylacetoacetate → 4-Maleylacetoacetate | cytosol | 5.2.1.2 | - | -
Homogentisate:oxygen 1,2-oxidoreductase (decyclizing) | H+ + 4-Maleylacetoacetate → O2 + Homogentisate | cytosol | 1.13.11.5 | - | -